A KEGG organism pathway
Organism: Chlamydia trachomatis L2b/Ams1 (Prokaryotes > Bacteria > Chlamydiota > Chlamydia)
Derived from the reference map by orthology, which does not show that the pathway is active here.

Reaction sequence 1 (genes listed for only part of it)
Step 1: Tetrahydrofolate <=> 5,10-Methylenetetrahydrofolate. 5,10-Methylenetetrahydrofolate + Glycine + H2O <=> Tetrahydrofolate + L-Serine (R00945, EC 2.1.2.1). Catalysed by glycine hydroxymethyltransferase: L2BAMS1_00450.
Step 2: 5,10-Methylenetetrahydrofolate <=> 5,10-Methenyltetrahydrofolate. 5,10-Methylenetetrahydrofolate + NADP+ <=> 5,10-Methenyltetrahydrofolate + NADPH (R01220, EC 1.5.1.5). Catalysed by methylenetetrahydrofolate dehydrogenase (NADP+) / methenyltetrahydrofolate cyclohydrolase: L2BAMS1_00081.
Step 3: 5,10-Methenyltetrahydrofolate <=> 10-Formyltetrahydrofolate. 5,10-Methenyltetrahydrofolate + H2O <=> 10-Formyltetrahydrofolate + H+ (R01655, EC 3.5.4.9). Catalysed by methylenetetrahydrofolate dehydrogenase (NADP+) / methenyltetrahydrofolate cyclohydrolase: L2BAMS1_00081.
Step 4: 10-Formyltetrahydrofolate <=> Tetrahydrofolate. Reaction R00943. No gene is listed for this step.

Further reactions
Dihydrofolate <=> Tetrahydrofolate. Tetrahydrofolate + NAD+ <=> Dihydrofolate + NADH + H+ (R00936, EC 1.5.1.3). Catalysed by dihydrofolate reductase: L2BAMS1_00642.
Dihydrofolate <=> Tetrahydrofolate. Tetrahydrofolate + NADP+ <=> Dihydrofolate + NADPH + H+ (R00939, EC 1.5.1.3). Catalysed by dihydrofolate reductase: L2BAMS1_00642.
Folinic acid => 5,10-Methenyltetrahydrofolate. ATP + Folinic acid + H+ <=> ADP + Orthophosphate + 5,10-Methenyltetrahydrofolate (R02301, EC 6.3.3.2). Catalysed by 5-formyltetrahydrofolate cyclo-ligase: L2BAMS1_00681.
Folate => Tetrahydrofolate. Tetrahydrofolate + 2 NAD+ <=> Folate + 2 NADH + 2 H+ (R00937, EC 1.5.1.3). Catalysed by dihydrofolate reductase: L2BAMS1_00642.
Folate => Tetrahydrofolate. Tetrahydrofolate + 2 NADP+ <=> Folate + 2 NADPH + 2 H+ (R00940, EC 1.5.1.3). Catalysed by dihydrofolate reductase: L2BAMS1_00642.
Folate <=> Dihydrofolate. Dihydrofolate + NAD+ <=> Folate + NADH + H+ (R02235, EC 1.5.1.3). Catalysed by dihydrofolate reductase: L2BAMS1_00642.
Folate <=> Dihydrofolate. Dihydrofolate + NADP+ <=> Folate + NADPH + H+ (R02236, EC 1.5.1.3). Catalysed by dihydrofolate reductase: L2BAMS1_00642.

Other genes on the map
L2BAMS1_00584: dihydrolipoamide dehydrogenase [K00382; EC 1.8.1.4]
L2BAMS1_00287: glycine cleavage system protein H [K02437]

Compounds on the reference map, across all species
ATP; S-Adenosyl-L-methionine; S-Adenosyl-L-homocysteine; Glycine; L-Serine; L-Methionine; L-Cysteine; Tetrahydrofolate; Choline; 5,10-Methylenetetrahydrofolate; L-Homocysteine; Adenosine; Sarcosine; 10-Formyltetrahydrofolate; dTMP; dUMP; Dihydrofolate; 5-Methyltetrahydrofolate; 5,10-Methenyltetrahydrofolate; Folate; Betaine aldehyde; 5-Formiminotetrahydrofolate; Betaine; N,N-Dimethylglycine; L-Cystathionine; Folinic acid

This pathway is One carbon pool by folate - Chlamydia trachomatis L2b/Ams1.
KEGG pathway ctrm00670
Class: Metabolism > Metabolism of cofactors and vitamins

Related pathways
Glycine, serine and threonine metabolism; Cysteine and methionine metabolism; Folate biosynthesis
